A KEGG organism pathway
Organism: Quatrionicoccus australiensis (Prokaryotes > Bacteria > Betaproteobacteria > Quatrionicoccus) (part 2 of 7)
Genes are placed on KEGG's reference pathway by orthology. The organism may not use every step.

Reaction sequence 7
(1) Pyruvate <=> (S)-2-Acetolactate. (S)-2-Acetolactate + CO2 <=> 2 Pyruvate (R00226, EC 2.2.1.6). Catalysed by acetolactate synthase I/II/III large subunit: KI612_04115, ilvB (KI612_06200), ilvB (KI612_11200); acetolactate synthase I/III small subunit: ilvN (KI612_06205), ilvN (KI612_11205).
(2) (S)-2-Acetolactate <=> 3-Hydroxy-3-methyl-2-oxobutanoic acid (R05071, EC 1.1.1.86). Catalysed by ketol-acid reductoisomerase: ilvC (KI612_06210).
(3) 3-Hydroxy-3-methyl-2-oxobutanoic acid => (R)-2,3-Dihydroxy-3-methylbutanoate. (R)-2,3-Dihydroxy-3-methylbutanoate + NADP+ <=> 3-Hydroxy-3-methyl-2-oxobutanoic acid + NADPH + H+ (R04440, EC 1.1.1.86). Catalysed by ketol-acid reductoisomerase: ilvC.
Alternative to steps 2-3: (S)-2-Acetolactate => (R)-2,3-Dihydroxy-3-methylbutanoate. (R)-2,3-Dihydroxy-3-methylbutanoate + NADP+ <=> (S)-2-Acetolactate + NADPH + H+ (R04439, EC 1.1.1.86). Catalysed by ketol-acid reductoisomerase: ilvC.
(4) (R)-2,3-Dihydroxy-3-methylbutanoate <=> 3-Methyl-2-oxobutanoic acid. (R)-2,3-Dihydroxy-3-methylbutanoate <=> 3-Methyl-2-oxobutanoic acid + H2O (R04441, EC 4.2.1.9). Catalysed by dihydroxy-acid dehydratase: ilvD (KI612_01520).
(5) 3-Methyl-2-oxobutanoic acid <=> L-Valine. L-Valine + 2-Oxoglutarate <=> 3-Methyl-2-oxobutanoic acid + L-Glutamate (R01214, EC 2.6.1.42). Catalysed by branched-chain amino acid aminotransferase: KI612_05385.
(6) New starting compound: 2-Oxobutanoate <=> (S)-2-Aceto-2-hydroxybutanoate. Pyruvate + 2-Oxobutanoate <=> (S)-2-Aceto-2-hydroxybutanoate + CO2 (R08648, EC 2.2.1.6). Catalysed by acetolactate synthase I/II/III large subunit: KI612_04115, ilvB; acetolactate synthase I/III small subunit: ilvN.
(7) (S)-2-Aceto-2-hydroxybutanoate <=> (R)-3-Hydroxy-3-methyl-2-oxopentanoate (R05069, EC 1.1.1.86). Catalysed by ketol-acid reductoisomerase: ilvC.
(8) (R)-3-Hydroxy-3-methyl-2-oxopentanoate => (R)-2,3-Dihydroxy-3-methylpentanoate. (R)-2,3-Dihydroxy-3-methylpentanoate + NADP+ <=> (R)-3-Hydroxy-3-methyl-2-oxopentanoate + NADPH + H+ (R05068, EC 1.1.1.86). Catalysed by ketol-acid reductoisomerase: ilvC.
(9) (R)-2,3-Dihydroxy-3-methylpentanoate <=> (S)-3-Methyl-2-oxopentanoic acid. (R)-2,3-Dihydroxy-3-methylpentanoate <=> (S)-3-Methyl-2-oxopentanoic acid + H2O (R05070, EC 4.2.1.9). Catalysed by dihydroxy-acid dehydratase: ilvD.
(10) (S)-3-Methyl-2-oxopentanoic acid <=> L-Isoleucine. L-Isoleucine + 2-Oxoglutarate <=> (S)-3-Methyl-2-oxopentanoic acid + L-Glutamate (R02199, EC 2.6.1.42). Catalysed by branched-chain amino acid aminotransferase: KI612_05385.

Reaction sequence 8
(1) L-Glutamate <=> L-Glutamyl-tRNA(Glu). tRNA(Glu) + L-Glutamate + ATP <=> L-Glutamyl-tRNA(Glu) + Diphosphate + AMP (R05578, EC 6.1.1.17). Catalysed by glutamyl-tRNA synthetase: gltX (KI612_14010).
(2) L-Glutamyl-tRNA(Glu) <=> (S)-4-Amino-5-oxopentanoate. L-Glutamyl-tRNA(Glu) + NADPH + H+ <=> (S)-4-Amino-5-oxopentanoate + tRNA(Glu) + NADP+ (R04109, EC 1.2.1.70). Catalysed by glutamyl-tRNA reductase: hemA (KI612_02835).
(3) (S)-4-Amino-5-oxopentanoate <=> 5-Aminolevulinate. 5-Aminolevulinate <=> (S)-4-Amino-5-oxopentanoate (R02272, EC 5.4.3.8). Catalysed by glutamate-1-semialdehyde 2,1-aminomutase: hemL (KI612_18505).
(4) 5-Aminolevulinate <=> Porphobilinogen. 2 5-Aminolevulinate <=> Porphobilinogen + 2 H2O (R00036, EC 4.2.1.24). Catalysed by porphobilinogen synthase: hemB (KI612_17045).
(5) Porphobilinogen <=> Hydroxymethylbilane. 4 Porphobilinogen + H2O <=> Hydroxymethylbilane + 4 Ammonia (R00084, EC 2.5.1.61). Catalysed by hydroxymethylbilane synthase: hemC (KI612_02995).
(6) Hydroxymethylbilane <=> Uroporphyrinogen III. Hydroxymethylbilane <=> Uroporphyrinogen III + H2O (R03165, EC 4.2.1.75). Catalysed by uroporphyrinogen-III synthase: KI612_03000.
(7) Uroporphyrinogen III <=> Coproporphyrinogen III. Uroporphyrinogen III <=> Coproporphyrinogen III + 4 CO2 (R03197, EC 4.1.1.37). Catalysed by uroporphyrinogen decarboxylase: hemE (KI612_00140).
(8) Coproporphyrinogen III <=> Protoporphyrinogen IX. Coproporphyrinogen III + Oxygen <=> Protoporphyrinogen IX + 2 CO2 + 2 H2O (R03220, EC 1.3.3.3). Catalysed by coproporphyrinogen III oxidase: hemF (KI612_03020). Alternatively: Coproporphyrinogen III + 2 S-Adenosyl-L-methionine <=> Protoporphyrinogen IX + 2 CO2 + 2 L-Methionine + 2 5'-Deoxyadenosine (R06895, EC 1.3.98.3). Catalysed by oxygen-independent coproporphyrinogen III oxidase: hemN (KI612_15015).
(9) Protoporphyrinogen IX <=> Protoporphyrin. Protoporphyrinogen IX + 3 Acceptor <=> Protoporphyrin + 3 Reduced acceptor (R12605, EC 1.3.99.-). Catalysed by protoporphyrinogen IX oxidase: KI612_01420.
(10) Protoporphyrin <=> Heme. Protoporphyrin + Fe2+ <=> Heme + 2 H+ (R00310, EC 4.98.1.1). Catalysed by protoporphyrin/coproporphyrin ferrochelatase: hemH (KI612_15735).

Reaction sequence 9
(1) L-Aspartate <=> 4-Phospho-L-aspartate. ATP + L-Aspartate <=> ADP + 4-Phospho-L-aspartate (R00480, EC 2.7.2.4). Catalysed by aspartate kinase: KI612_10790.
(2) 4-Phospho-L-aspartate <=> L-Aspartate 4-semialdehyde. L-Aspartate 4-semialdehyde + Orthophosphate + NADP+ <=> 4-Phospho-L-aspartate + NADPH + H+ (R02291, EC 1.2.1.11). Catalysed by aspartate-semialdehyde dehydrogenase: asd (KI612_15895).
(3) L-Aspartate 4-semialdehyde <=> (2S,4S)-4-Hydroxy-2,3,4,5-tetrahydrodipicolinate. L-Aspartate 4-semialdehyde + Pyruvate <=> (2S,4S)-4-Hydroxy-2,3,4,5-tetrahydrodipicolinate + H2O (R10147, EC 4.3.3.7). Catalysed by 4-hydroxy-tetrahydrodipicolinate synthase: dapA (KI612_16015).
(4) (2S,4S)-4-Hydroxy-2,3,4,5-tetrahydrodipicolinate <=> 2,3,4,5-Tetrahydrodipicolinate. 2,3,4,5-Tetrahydrodipicolinate + NAD+ + H2O <=> (2S,4S)-4-Hydroxy-2,3,4,5-tetrahydrodipicolinate + NADH + H+ (R04198, EC 1.17.1.8). Catalysed by 4-hydroxy-tetrahydrodipicolinate reductase: dapB (KI612_15695). Alternatively: 2,3,4,5-Tetrahydrodipicolinate + NADP+ + H2O <=> (2S,4S)-4-Hydroxy-2,3,4,5-tetrahydrodipicolinate + NADPH + H+ (R04199, EC 1.17.1.8). Catalysed by 4-hydroxy-tetrahydrodipicolinate reductase: dapB.
(5) 2,3,4,5-Tetrahydrodipicolinate <=> N-Succinyl-2-L-amino-6-oxoheptanedioate. Succinyl-CoA + 2,3,4,5-Tetrahydrodipicolinate + H2O <=> CoA + N-Succinyl-2-L-amino-6-oxoheptanedioate (R04365, EC 2.3.1.117). Catalysed by 2,3,4,5-tetrahydropyridine-2,6-dicarboxylate N-succinyltransferase: dapD (KI612_12775).
(6) N-Succinyl-2-L-amino-6-oxoheptanedioate <=> N-Succinyl-LL-2,6-diaminoheptanedioate. N-Succinyl-LL-2,6-diaminoheptanedioate + 2-Oxoglutarate <=> N-Succinyl-2-L-amino-6-oxoheptanedioate + L-Glutamate (R04475, EC 2.6.1.17). Catalysed by acetylornithine/N-succinyldiaminopimelate aminotransferase: KI612_06410, KI612_13655; N-succinyldiaminopimelate aminotransferase: dapC (KI612_12770).
(7) N-Succinyl-LL-2,6-diaminoheptanedioate <=> LL-2,6-Diaminoheptanedioate. N-Succinyl-LL-2,6-diaminoheptanedioate + H2O <=> Succinate + LL-2,6-Diaminoheptanedioate (R02734, EC 3.5.1.18). Catalysed by succinyl-diaminopimelate desuccinylase: dapE (KI612_12785).
(8) LL-2,6-Diaminoheptanedioate <=> meso-2,6-Diaminoheptanedioate (R02735, EC 5.1.1.7). Catalysed by diaminopimelate epimerase: dapF (KI612_00890).
(9) meso-2,6-Diaminoheptanedioate <=> L-Lysine. meso-2,6-Diaminoheptanedioate <=> L-Lysine + CO2 (R00451, EC 4.1.1.20). Catalysed by diaminopimelate decarboxylase: lysA (KI612_00965), lysA (KI612_07965).

Reaction sequence 10
(1) Cob(II)yrinate a,c diamide <=> Adenosyl cobyrinate a,c diamide. 2 ATP + 2 Cob(II)yrinate a,c diamide + [Reduced NADPH---hemoprotein reductase] <=> 2 Triphosphate + 2 Adenosyl cobyrinate a,c diamide + [Oxidized NADPH---hemoprotein reductase] (R12184, EC 2.5.1.17). Catalysed by cob(I)alamin adenosyltransferase: KI612_16365; cob(I)alamin adenosyltransferase: cobO (KI612_19095).
(2) Adenosyl cobyrinate a,c diamide <=> Adenosyl cobyrinate hexaamide. Adenosyl cobyrinate a,c diamide + 4 L-Glutamine + 4 ATP + 4 H2O <=> Adenosyl cobyrinate hexaamide + 4 L-Glutamate + 4 Orthophosphate + 4 ADP (R05225, EC 6.3.5.10). Catalysed by adenosylcobyric acid synthase: KI612_00620.
(3) Adenosyl cobyrinate hexaamide <=> Adenosyl cobinamide. ATP + Adenosyl cobyrinate hexaamide + (R)-1-Aminopropan-2-ol <=> ADP + Orthophosphate + Adenosyl cobinamide (R07302, EC 6.3.1.10). Catalysed by cobalamin biosynthesis protein CobC: KI612_00595; adenosylcobinamide-phosphate synthase: KI612_00600, KI612_06460.
(4) Adenosyl cobinamide <=> Adenosyl cobinamide phosphate. Adenosyl cobinamide + ATP <=> Adenosyl cobinamide phosphate + ADP (R05221, EC 2.7.1.156). Catalysed by adenosylcobinamide kinase / adenosylcobinamide-phosphate guanylyltransferase: cobU (KI612_00625). Alternatively: Adenosyl cobinamide + GTP <=> Adenosyl cobinamide phosphate + GDP (R06558, EC 2.7.1.156). Catalysed by adenosylcobinamide kinase / adenosylcobinamide-phosphate guanylyltransferase: cobU.
Alternative to steps 3-4: Adenosyl cobyrinate hexaamide <=> Adenosyl cobinamide phosphate. Adenosyl cobyrinate hexaamide + D-1-Aminopropan-2-ol O-phosphate + ATP <=> Adenosyl cobinamide phosphate + ADP + Orthophosphate (R06529, EC 6.3.1.10). Catalysed by cobalamin biosynthesis protein CobC: KI612_00595; adenosylcobinamide-phosphate synthase: KI612_00600, KI612_06460.
(5) Adenosyl cobinamide phosphate <=> Adenosine-GDP-cobinamide. Adenosyl cobinamide phosphate + GTP <=> Adenosine-GDP-cobinamide + Diphosphate (R05222, EC 2.7.7.62). Catalysed by adenosylcobinamide kinase / adenosylcobinamide-phosphate guanylyltransferase: cobU.
(6) New starting compound: Dimethylbenzimidazole <=> N1-(5-Phospho-alpha-D-ribosyl)-5,6-dimethylbenzimidazole. Nicotinate D-ribonucleotide + Dimethylbenzimidazole <=> Nicotinate + N1-(5-Phospho-alpha-D-ribosyl)-5,6-dimethylbenzimidazole + H+ (R04148, EC 2.4.2.21). Catalysed by nicotinate-nucleotide--dimethylbenzimidazole phosphoribosyltransferase: cobT (KI612_00630).
(7) N1-(5-Phospho-alpha-D-ribosyl)-5,6-dimethylbenzimidazole <=> alpha-Ribazole. N1-(5-Phospho-alpha-D-ribosyl)-5,6-dimethylbenzimidazole + H2O <=> alpha-Ribazole + Orthophosphate (R04594, EC 3.1.3.73). Catalysed by alpha-ribazole phosphatase: cobC (KI612_00655).
(8) Adenosine-GDP-cobinamide + alpha-Ribazole <=> Cobamide coenzyme. Cobamide coenzyme + GMP <=> Adenosine-GDP-cobinamide + alpha-Ribazole (R05223, EC 2.7.8.26). Catalysed by adenosylcobinamide-GDP ribazoletransferase: KI612_00635.

Reaction sequence 11
(1) Malonyl-[acyl-carrier protein] <=> Malonyl-[acp] methyl ester. S-Adenosyl-L-methionine + Malonyl-[acyl-carrier protein] <=> S-Adenosyl-L-homocysteine + Malonyl-[acp] methyl ester (R09543, EC 2.1.1.197). Catalysed by malonyl-CoA O-methyltransferase: bioC (KI612_07430), KI612_17070.
(2) Malonyl-[acp] methyl ester <=> 3-Ketoglutaryl-[acp] methyl ester. Malonyl-[acp] methyl ester + Malonyl-[acyl-carrier protein] <=> 3-Ketoglutaryl-[acp] methyl ester + CO2 + Acyl-carrier protein (R10115, EC 2.3.1.179, 2.3.1.41). Catalysed by 3-oxoacyl-[acyl-carrier-protein] synthase I: KI612_10300, KI612_19750; 3-oxoacyl-[acyl-carrier-protein] synthase II: fabF, KI612_19690.
(3) 3-Ketoglutaryl-[acp] methyl ester <=> 3-Hydroxyglutaryl-[acp] methyl ester. 3-Ketoglutaryl-[acp] methyl ester + NADPH + H+ <=> 3-Hydroxyglutaryl-[acp] methyl ester + NADP+ (R10116, EC 1.1.1.100). Catalysed by 3-oxoacyl-[acyl-carrier protein] reductase: fabG.
(4) 3-Hydroxyglutaryl-[acp] methyl ester <=> Enoylglutaryl-[acp] methyl ester. 3-Hydroxyglutaryl-[acp] methyl ester <=> Enoylglutaryl-[acp] methyl ester + H2O (R10117, EC 4.2.1.59). Catalysed by 3-hydroxyacyl-[acyl-carrier-protein] dehydratase: fabZ.
(5) Enoylglutaryl-[acp] methyl ester <=> Glutaryl-[acp] methyl ester. Enoylglutaryl-[acp] methyl ester + NADPH + H+ <=> Glutaryl-[acp] methyl ester + NADP+ (R10118, EC 1.3.1.10). Catalysed by enoyl-[acyl-carrier protein] reductase I: fabI.
(6) Glutaryl-[acp] methyl ester <=> 3-Ketopimeloyl-[acp] methyl ester. Glutaryl-[acp] methyl ester + Malonyl-[acyl-carrier protein] <=> 3-Ketopimeloyl-[acp] methyl ester + CO2 + Acyl-carrier protein (R10119, EC 2.3.1.179, 2.3.1.41). Catalysed by 3-oxoacyl-[acyl-carrier-protein] synthase I: KI612_10300, KI612_19750; 3-oxoacyl-[acyl-carrier-protein] synthase II: fabF, KI612_19690.
(7) 3-Ketopimeloyl-[acp] methyl ester <=> 3-Hydroxypimeloyl-[acp] methyl ester. 3-Ketopimeloyl-[acp] methyl ester + NADPH + H+ <=> 3-Hydroxypimeloyl-[acp] methyl ester + NADP+ (R10120, EC 1.1.1.100). Catalysed by 3-oxoacyl-[acyl-carrier protein] reductase: fabG.
(8) 3-Hydroxypimeloyl-[acp] methyl ester <=> Enoylpimeloyl-[acp] methyl ester. 3-Hydroxypimeloyl-[acp] methyl ester <=> Enoylpimeloyl-[acp] methyl ester + H2O (R10121, EC 4.2.1.59). Catalysed by 3-hydroxyacyl-[acyl-carrier-protein] dehydratase: fabZ.
(9) Enoylpimeloyl-[acp] methyl ester <=> Pimeloyl-[acyl-carrier protein] methyl ester. Enoylpimeloyl-[acp] methyl ester + NADPH + H+ <=> Pimeloyl-[acyl-carrier protein] methyl ester + NADP+ (R10122, EC 1.3.1.10). Catalysed by enoyl-[acyl-carrier protein] reductase I: fabI.
(10) Pimeloyl-[acyl-carrier protein] methyl ester <=> Pimeloyl-[acyl-carrier protein]. Pimeloyl-[acyl-carrier protein] methyl ester + H2O <=> Pimeloyl-[acyl-carrier protein] + Methanol (R09725, EC 3.1.1.85). Catalysed by pimeloyl-[acyl-carrier protein] methyl ester esterase: KI612_07435.

Reaction sequence 12 (genes listed for only part of it)
(1) 5-Phospho-alpha-D-ribose 1-diphosphate <=> 1-(5-Phospho-D-ribosyl)-ATP. 1-(5-Phospho-D-ribosyl)-ATP + Diphosphate <=> ATP + 5-Phospho-alpha-D-ribose 1-diphosphate (R01071, EC 2.4.2.17). Catalysed by ATP phosphoribosyltransferase: KI612_03905; ATP phosphoribosyltransferase regulatory subunit: KI612_06675.
(2) 1-(5-Phospho-D-ribosyl)-ATP <=> Phosphoribosyl-AMP. 1-(5-Phospho-D-ribosyl)-ATP + H2O <=> Phosphoribosyl-AMP + Diphosphate (R04035, EC 3.6.1.31). Catalysed by phosphoribosyl-ATP pyrophosphohydrolase: KI612_03960.
(3) Phosphoribosyl-AMP <=> 5-(5-Phospho-D-ribosylaminoformimino)-1-(5-phosphoribosyl)-imidazole-4-carboxamide. Phosphoribosyl-AMP + H2O <=> 5-(5-Phospho-D-ribosylaminoformimino)-1-(5-phosphoribosyl)-imidazole-4-carboxamide (R04037, EC 3.5.4.19). Catalysed by phosphoribosyl-AMP cyclohydrolase: hisI (KI612_03955).
(4) 5-(5-Phospho-D-ribosylaminoformimino)-1-(5-phosphoribosyl)-imidazole-4-carboxamide <=> N-(5'-Phospho-D-1'-ribulosylformimino)-5-amino-1-(5''-phospho-D-ribosyl)-4-imidazolecarboxamide (R04640, EC 5.3.1.16). Catalysed by phosphoribosylformimino-5-aminoimidazole carboxamide ribotide isomerase: hisA (KI612_03945).
(5) N-(5'-Phospho-D-1'-ribulosylformimino)-5-amino-1-(5''-phospho-D-ribosyl)-4-imidazolecarboxamide <=> D-erythro-1-(Imidazol-4-yl)glycerol 3-phosphate. N-(5'-Phospho-D-1'-ribulosylformimino)-5-amino-1-(5''-phospho-D-ribosyl)-4-imidazolecarboxamide + L-Glutamine <=> D-erythro-1-(Imidazol-4-yl)glycerol 3-phosphate + 1-(5'-Phosphoribosyl)-5-amino-4-imidazolecarboxamide + L-Glutamate (R04558, EC 4.3.2.10). Catalysed by imidazole glycerol-phosphate synthase subunit HisF: hisF (KI612_03950); imidazole glycerol-phosphate synthase subunit HisH: hisH (KI612_03940).
(6) D-erythro-1-(Imidazol-4-yl)glycerol 3-phosphate <=> 3-(Imidazol-4-yl)-2-oxopropyl phosphate. D-erythro-1-(Imidazol-4-yl)glycerol 3-phosphate <=> 3-(Imidazol-4-yl)-2-oxopropyl phosphate + H2O (R03457, EC 4.2.1.19). Catalysed by imidazoleglycerol-phosphate dehydratase: hisB (KI612_03935).
(7) 3-(Imidazol-4-yl)-2-oxopropyl phosphate <=> L-Histidinol phosphate. L-Histidinol phosphate + 2-Oxoglutarate <=> 3-(Imidazol-4-yl)-2-oxopropyl phosphate + L-Glutamate (R03243, EC 2.6.1.9). Catalysed by histidinol-phosphate aminotransferase: KI612_03930, KI612_14250.
(8) L-Histidinol phosphate <=> L-Histidinol. Reaction R03013. No gene is listed for this step.
(9) L-Histidinol <=> L-Histidinal. L-Histidinol + NAD+ <=> L-Histidinal + NADH + H+ (R03012, EC 1.1.1.23). Catalysed by histidinol dehydrogenase: hisD (KI612_03910).
(10) L-Histidinal <=> L-Histidine. L-Histidinal + H2O + NAD+ <=> L-Histidine + NADH + H+ (R01163, EC 1.1.1.23). Catalysed by histidinol dehydrogenase: hisD.

Reaction sequence 13
(1) Oxaloacetate <=> Phosphoenolpyruvate. GTP + Oxaloacetate <=> GDP + Phosphoenolpyruvate + CO2 (R00431, EC 4.1.1.32). Catalysed by phosphoenolpyruvate carboxykinase (GTP): KI612_16685. Alternatively: ITP + Oxaloacetate <=> IDP + Phosphoenolpyruvate + CO2 (R00726, EC 4.1.1.32). Catalysed by phosphoenolpyruvate carboxykinase (GTP): KI612_16685.
(2) Phosphoenolpyruvate <=> 2-Phospho-D-glycerate. 2-Phospho-D-glycerate <=> Phosphoenolpyruvate + H2O (R00658, EC 4.2.1.11). Catalysed by enolase 1/2/3: eno (KI612_10245).
(3) 2-Phospho-D-glycerate <=> 3-Phospho-D-glycerate (R01518, EC 5.4.2.11, 5.4.2.12). Catalysed by 2,3-bisphosphoglycerate-independent phosphoglycerate mutase: gpmI (KI612_01130); 2,3-bisphosphoglycerate-dependent phosphoglycerate mutase: KI612_17155.
(4) 3-Phospho-D-glycerate <=> 3-Phospho-D-glyceroyl phosphate. Reaction R01512 (KI612_03230), as in step 2 of reaction sequence 3.
(5) 3-Phospho-D-glyceroyl phosphate <=> D-Glyceraldehyde 3-phosphate. Reaction R01061 (gap), as in step 3 of reaction sequence 3.
(6) D-Glyceraldehyde 3-phosphate <=> Glycerone phosphate. Reaction R01015 (tpiA), as in step 4 of reaction sequence 3.
(7) Glycerone phosphate + D-Glyceraldehyde 3-phosphate <=> D-Fructose 1,6-bisphosphate. Reaction R01068 (fba), as in step 5 of reaction sequence 3.
(8) D-Fructose 1,6-bisphosphate <=> D-Fructose 6-phosphate. Reaction R00762 (KI612_03180, KI612_03260), as in step 6 of reaction sequence 3.

Reaction sequence 14
(1) Chorismate <=> 4-Hydroxybenzoate. 4-Hydroxybenzoate + Pyruvate <=> Chorismate (R01302, EC 4.1.3.40). Catalysed by chorismate lyase: KI612_05570; chorismate lyase / 3-hydroxybenzoate synthase: KI612_19805.
(2) 4-Hydroxybenzoate + all-trans-Polyprenyl diphosphate <=> 4-Hydroxy-3-polyprenylbenzoate. all-trans-Polyprenyl diphosphate + 4-Hydroxybenzoate <=> 4-Hydroxy-3-polyprenylbenzoate + Diphosphate (R05000, EC 2.5.1.39). Catalysed by 4-hydroxybenzoate polyprenyltransferase: ubiA (KI612_01950).
(3) 4-Hydroxy-3-polyprenylbenzoate <=> 2-Polyprenylphenol. 2-Polyprenylphenol + CO2 <=> 4-Hydroxy-3-polyprenylbenzoate (R04985, EC 4.1.1.98). Catalysed by 4-hydroxy-3-polyprenylbenzoate decarboxylase: ubiD (KI612_01960); flavin prenyltransferase: KI612_00315.
(4) 2-Polyprenylphenol <=> 2-Polyprenyl-6-hydroxyphenol. 2-Polyprenylphenol + NADPH + H+ + Oxygen <=> 2-Polyprenyl-6-hydroxyphenol + NADP+ + H2O (R08768, EC 1.14.13.240). Catalysed by 2-polyprenylphenol 6-hydroxylase: KI612_17010.
(5) 2-Polyprenyl-6-hydroxyphenol <=> 2-Polyprenyl-6-methoxyphenol. 2-Polyprenyl-6-hydroxyphenol + S-Adenosyl-L-methionine <=> 2-Polyprenyl-6-methoxyphenol + S-Adenosyl-L-homocysteine (R08769, EC 2.1.1.222). Catalysed by 2-polyprenyl-6-hydroxyphenyl methylase / 3-demethylubiquinone-9 3-methyltransferase: ubiG (KI612_14280).
(6) 2-Polyprenyl-6-methoxyphenol <=> 2-Methoxy-6-all-trans-polyprenyl-1,4-benzoquinol. 2-Polyprenyl-6-methoxyphenol + Oxygen <=> 2-Methoxy-6-all-trans-polyprenyl-1,4-benzoquinol + H2O (R12658, EC 1.14.13.-). Catalysed by 2-octaprenyl-6-methoxyphenol hydroxylase: KI612_03050.
(7) 2-Methoxy-6-all-trans-polyprenyl-1,4-benzoquinol <=> 5-Methoxy-2-methyl-3-(all-trans-polyprenyl)benzene-1,4-diol. S-Adenosyl-L-methionine + 2-Methoxy-6-all-trans-polyprenyl-1,4-benzoquinol <=> S-Adenosyl-L-homocysteine + 5-Methoxy-2-methyl-3-(all-trans-polyprenyl)benzene-1,4-diol (R09737, EC 2.1.1.201). Catalysed by demethylmenaquinone methyltransferase / 2-methoxy-6-polyprenyl-1,4-benzoquinol methylase: KI612_13520, ubiE (KI612_19425).
(8) 5-Methoxy-2-methyl-3-(all-trans-polyprenyl)benzene-1,4-diol <=> 3-Demethylubiquinol. 5-Methoxy-2-methyl-3-(all-trans-polyprenyl)benzene-1,4-diol + Reduced acceptor + Oxygen <=> 3-Demethylubiquinol + Acceptor + H2O (R12067, EC 1.14.99.60). Catalysed by 3-demethoxyubiquinol 3-hydroxylase: coq7 (KI612_03640).
(9) 3-Demethylubiquinol <=> Ubiquinol. S-Adenosyl-L-methionine + 3-Demethylubiquinol <=> S-Adenosyl-L-homocysteine + Ubiquinol (R12657, EC 2.1.1.64). Catalysed by 2-polyprenyl-6-hydroxyphenyl methylase / 3-demethylubiquinone-9 3-methyltransferase: ubiG.

Reaction sequence 15
(1) ADP <=> dADP. dADP + Thioredoxin disulfide + H2O <=> Thioredoxin + ADP (R02017, EC 1.17.4.1). Catalysed by ribonucleoside-diphosphate reductase alpha chain: KI612_11510, KI612_15550; ribonucleoside-diphosphate reductase beta chain: KI612_11500.
(2) dADP <=> dATP. ATP + dADP <=> ADP + dATP (R01137, EC 2.7.4.6). Catalysed by nucleoside-diphosphate kinase: ndk (KI612_06605).
(3) New starting compound: GDP <=> dGDP. dGDP + Thioredoxin disulfide + H2O <=> GDP + Thioredoxin (R02019, EC 1.17.4.1). Catalysed by ribonucleoside-diphosphate reductase alpha chain: KI612_11510, KI612_15550; ribonucleoside-diphosphate reductase beta chain: KI612_11500.
(4) dGDP <=> dGTP. ATP + dGDP <=> ADP + dGTP (R01857, EC 2.7.4.6). Catalysed by nucleoside-diphosphate kinase: ndk.
(5) New starting compound: CDP <=> dCDP. dCDP + Thioredoxin disulfide + H2O <=> Thioredoxin + CDP (R02024, EC 1.17.4.1). Catalysed by ribonucleoside-diphosphate reductase alpha chain: KI612_11510, KI612_15550; ribonucleoside-diphosphate reductase beta chain: KI612_11500.
(6) dCDP <=> dCTP. ATP + dCDP <=> ADP + dCTP (R02326, EC 2.7.4.6). Catalysed by nucleoside-diphosphate kinase: ndk.
(7) New starting compound: UDP <=> dUDP. dUDP + Thioredoxin disulfide + H2O <=> Thioredoxin + UDP (R02018, EC 1.17.4.1). Catalysed by ribonucleoside-diphosphate reductase alpha chain: KI612_11510, KI612_15550; ribonucleoside-diphosphate reductase beta chain: KI612_11500.
(8) dUDP <=> dUTP. ATP + dUDP <=> ADP + dUTP (R02331, EC 2.7.4.6). Catalysed by nucleoside-diphosphate kinase: ndk.

Reaction sequence 16
(1) L-Glutamyl-tRNA(Glu) <=> (S)-4-Amino-5-oxopentanoate. Reaction R04109 (hemA), as in step 2 of reaction sequence 8.
(2) (S)-4-Amino-5-oxopentanoate <=> 5-Aminolevulinate. Reaction R02272 (hemL), as in step 3 of reaction sequence 8.
(3) 5-Aminolevulinate <=> Porphobilinogen. Reaction R00036 (hemB), as in step 4 of reaction sequence 8.
(4) Porphobilinogen <=> Hydroxymethylbilane. Reaction R00084 (hemC), as in step 5 of reaction sequence 8.
(5) Hydroxymethylbilane <=> Uroporphyrinogen III. Reaction R03165 (KI612_03000), as in step 6 of reaction sequence 8.
(6) Uroporphyrinogen III <=> Precorrin 2. 2 S-Adenosyl-L-methionine + Uroporphyrinogen III <=> 2 S-Adenosyl-L-homocysteine + Precorrin 2 (R03194, EC 2.1.1.107). Catalysed by uroporphyrin-III C-methyltransferase / precorrin-2 dehydrogenase / sirohydrochlorin ferrochelatase: cobA (KI612_05535); uroporphyrin-III C-methyltransferase: cobA (KI612_09590); uroporphyrin-III C-methyltransferase: KI612_03005.
(7) Precorrin 2 <=> Sirohydrochlorin. Precorrin 2 + NAD+ <=> Sirohydrochlorin + NADH + H+ (R03947, EC 1.3.1.76). Catalysed by uroporphyrin-III C-methyltransferase / precorrin-2 dehydrogenase / sirohydrochlorin ferrochelatase: cobA.
(8) Sirohydrochlorin <=> Siroheme. Siroheme + 2 H+ <=> Fe2+ + Sirohydrochlorin (R02864, EC 4.99.1.4). Catalysed by uroporphyrin-III C-methyltransferase / precorrin-2 dehydrogenase / sirohydrochlorin ferrochelatase: cobA.

Reaction sequence 17
(1) Chorismate <=> 4-Hydroxybenzoate. Reaction R01302 (KI612_05570, KI612_19805), as in step 1 of reaction sequence 14.
(2) 4-Hydroxybenzoate + all-trans-Polyprenyl diphosphate <=> 4-Hydroxy-3-polyprenylbenzoate. Reaction R05000 (ubiA), as in step 2 of reaction sequence 14.
(3) 4-Hydroxy-3-polyprenylbenzoate <=> 2-Polyprenylphenol. Reaction R04985 (ubiD, KI612_00315), as in step 3 of reaction sequence 14.
(4) 2-Polyprenylphenol <=> 2-Polyprenyl-6-hydroxyphenol. 2-Polyprenylphenol + Prephenate + Acceptor <=> 2-Polyprenyl-6-hydroxyphenol + Phenylpyruvate + CO2 + Reduced acceptor (R13439, EC 1.97.1.15). Catalysed by 2-(all-trans-polyprenyl)phenol 6-hydroxylase (prephenate) UbiU: KI612_00460; 2-(all-trans-polyprenyl)phenol 6-hydroxylase (prephenate) UbiV: KI612_00455.
(5) 2-Polyprenyl-6-hydroxyphenol <=> 2-Polyprenyl-6-methoxyphenol. Reaction R08769 (ubiG), as in step 5 of reaction sequence 14.
(6) 2-Polyprenyl-6-methoxyphenol <=> 2-Methoxy-6-all-trans-polyprenyl-1,4-benzoquinol. 2-Polyprenyl-6-methoxyphenol + Prephenate + Acceptor <=> 2-Methoxy-6-all-trans-polyprenyl-1,4-benzoquinol + Phenylpyruvate + CO2 + Reduced acceptor (R13440, EC 1.97.1.15). Catalysed by 2-(all-trans-polyprenyl)phenol 6-hydroxylase (prephenate) UbiU: KI612_00460; 2-(all-trans-polyprenyl)phenol 6-hydroxylase (prephenate) UbiV: KI612_00455.
(7) 2-Methoxy-6-all-trans-polyprenyl-1,4-benzoquinol <=> 5-Methoxy-2-methyl-3-(all-trans-polyprenyl)benzene-1,4-diol. Reaction R09737 (KI612_13520, ubiE), as in step 7 of reaction sequence 14.
(8) 5-Methoxy-2-methyl-3-(all-trans-polyprenyl)benzene-1,4-diol <=> 3-Demethylubiquinol. 5-Methoxy-2-methyl-3-(all-trans-polyprenyl)benzene-1,4-diol + Prephenate + Acceptor <=> 3-Demethylubiquinol + Phenylpyruvate + CO2 + Reduced acceptor (R13441, EC 1.97.1.15). Catalysed by 2-(all-trans-polyprenyl)phenol 6-hydroxylase (prephenate) UbiU: KI612_00460; 2-(all-trans-polyprenyl)phenol 6-hydroxylase (prephenate) UbiV: KI612_00455.
(9) 3-Demethylubiquinol <=> Ubiquinol. Reaction R12657 (ubiG), as in step 9 of reaction sequence 14.

Reaction sequence 18
(1) GTP <=> Formamidopyrimidine nucleoside triphosphate. Reaction R00428 (KI612_06265, KI612_17655), as in step 1 of reaction sequence 4.
(2) Formamidopyrimidine nucleoside triphosphate <=> 2,5-Diaminopyrimidine nucleoside triphosphate. Reaction R05046 (KI612_06265, KI612_17655), as in step 2 of reaction sequence 4.
(3) 2,5-Diaminopyrimidine nucleoside triphosphate <=> 2,5-Diamino-6-(5'-triphosphoryl-3',4'-trihydroxy-2'-oxopentyl)-amino-4-oxopyrimidine. Reaction R05048 (KI612_06265, KI612_17655), as in step 3 of reaction sequence 4.
(4) 2,5-Diamino-6-(5'-triphosphoryl-3',4'-trihydroxy-2'-oxopentyl)-amino-4-oxopyrimidine <=> 7,8-Dihydroneopterin 3'-triphosphate. Reaction R04639 (KI612_06265, KI612_17655), as in step 4 of reaction sequence 4.
(5) 7,8-Dihydroneopterin 3'-triphosphate <=> 6-Carboxy-5,6,7,8-tetrahydropterin. 7,8-Dihydroneopterin 3'-triphosphate + H2O <=> 6-Carboxy-5,6,7,8-tetrahydropterin + Acetaldehyde + Triphosphate (R09959, EC 4.1.2.50). Catalysed by 6-pyruvoyltetrahydropterin/6-carboxytetrahydropterin synthase: KI612_08820, queD (KI612_15955).
(6) 6-Carboxy-5,6,7,8-tetrahydropterin <=> 7-Carboxy-7-carbaguanine. 6-Carboxy-5,6,7,8-tetrahydropterin <=> 7-Carboxy-7-carbaguanine + Ammonia (R10002, EC 4.3.99.3). Catalysed by 7-carboxy-7-deazaguanine synthase: queE (KI612_19160).
(7) 7-Carboxy-7-carbaguanine <=> 7-Cyano-7-carbaguanine. 2 ATP + Ammonia + 7-Carboxy-7-carbaguanine <=> 2 AMP + 2 Diphosphate + 7-Cyano-7-carbaguanine (R09978, EC 6.3.4.20). Catalysed by 7-cyano-7-deazaguanine synthase: queC (KI612_19140).
(8) 7-Cyano-7-carbaguanine <=> 7-Aminomethyl-7-carbaguanine. 7-Aminomethyl-7-carbaguanine + 2 NADP+ <=> 7-Cyano-7-carbaguanine + 2 NADPH + 2 H+ (R07605, EC 1.7.1.13). Catalysed by 7-cyano-7-deazaguanine reductase: queF (KI612_12715).

Reaction sequence 19
(1) Phosphoenolpyruvate + D-Erythrose 4-phosphate <=> 2-Dehydro-3-deoxy-D-arabino-heptonate 7-phosphate. Phosphoenolpyruvate + D-Erythrose 4-phosphate + H2O <=> 2-Dehydro-3-deoxy-D-arabino-heptonate 7-phosphate + Orthophosphate (R01826, EC 2.5.1.54). Catalysed by 3-deoxy-7-phosphoheptulonate synthase: KI612_08990, aroG (KI612_16390).
(2) 2-Dehydro-3-deoxy-D-arabino-heptonate 7-phosphate <=> 3-Dehydroquinate. 2-Dehydro-3-deoxy-D-arabino-heptonate 7-phosphate <=> 3-Dehydroquinate + Orthophosphate (R03083, EC 4.2.3.4). Catalysed by 3-dehydroquinate synthase: aroB (KI612_01010).
(3) 3-Dehydroquinate <=> 3-Dehydroshikimate. 3-Dehydroquinate <=> 3-Dehydroshikimate + H2O (R03084, EC 4.2.1.10). Catalysed by 3-dehydroquinate dehydratase II: aroQ (KI612_18770).
(4) 3-Dehydroshikimate <=> Shikimate. Shikimate + NADP+ <=> 3-Dehydroshikimate + NADPH + H+ (R02413, EC 1.1.1.25). Catalysed by shikimate dehydrogenase: aroE (KI612_18525).
(5) Shikimate <=> Shikimate 3-phosphate. ATP + Shikimate <=> ADP + Shikimate 3-phosphate (R02412, EC 2.7.1.71). Catalysed by shikimate kinase: KI612_01005.
(6) Shikimate 3-phosphate <=> 5-O-(1-Carboxyvinyl)-3-phosphoshikimate. Phosphoenolpyruvate + Shikimate 3-phosphate <=> Orthophosphate + 5-O-(1-Carboxyvinyl)-3-phosphoshikimate (R03460, EC 2.5.1.19). Catalysed by 3-phosphoshikimate 1-carboxyvinyltransferase: KI612_14220.
(7) 5-O-(1-Carboxyvinyl)-3-phosphoshikimate <=> Chorismate. 5-O-(1-Carboxyvinyl)-3-phosphoshikimate <=> Chorismate + Orthophosphate (R01714, EC 4.2.3.5). Catalysed by chorismate synthase: aroC (KI612_15930).

Reaction sequence 20
(1) D-Fructose 6-phosphate <=> D-Glucosamine 6-phosphate. L-Glutamine + D-Fructose 6-phosphate <=> L-Glutamate + D-Glucosamine 6-phosphate (R00768, EC 2.6.1.16). Catalysed by glutamine---fructose-6-phosphate transaminase (isomerizing): glmS (KI612_18635).
(2) D-Glucosamine 6-phosphate <=> alpha-D-Glucosamine 1-phosphate. alpha-D-Glucosamine 1-phosphate <=> D-Glucosamine 6-phosphate (R02060, EC 5.4.2.10). Catalysed by phosphoglucosamine mutase: glmM (KI612_15645).
(3) alpha-D-Glucosamine 1-phosphate <=> N-Acetyl-alpha-D-glucosamine 1-phosphate. Acetyl-CoA + alpha-D-Glucosamine 1-phosphate <=> CoA + N-Acetyl-alpha-D-glucosamine 1-phosphate (R05332, EC 2.3.1.157). Catalysed by bifunctional UDP-N-acetylglucosamine pyrophosphorylase / glucosamine-1-phosphate N-acetyltransferase: glmU (KI612_01030).
(4) N-Acetyl-alpha-D-glucosamine 1-phosphate <=> UDP-N-acetyl-alpha-D-glucosamine. UTP + N-Acetyl-alpha-D-glucosamine 1-phosphate <=> Diphosphate + UDP-N-acetyl-alpha-D-glucosamine (R00416, EC 2.7.7.23). Catalysed by bifunctional UDP-N-acetylglucosamine pyrophosphorylase / glucosamine-1-phosphate N-acetyltransferase: glmU.
(5) UDP-N-acetyl-alpha-D-glucosamine <=> UDP-N-acetyl-3-(1-carboxyvinyl)-D-glucosamine. Phosphoenolpyruvate + UDP-N-acetyl-alpha-D-glucosamine <=> UDP-N-acetyl-3-(1-carboxyvinyl)-D-glucosamine + Orthophosphate (R00660, EC 2.5.1.7). Catalysed by UDP-N-acetylglucosamine 1-carboxyvinyltransferase: murA (KI612_03890).
(6) UDP-N-acetyl-3-(1-carboxyvinyl)-D-glucosamine <=> UDP-N-acetylmuramate. UDP-N-acetylmuramate + NAD+ <=> UDP-N-acetyl-3-(1-carboxyvinyl)-D-glucosamine + NADH + H+ (R03191, EC 1.3.1.98). Catalysed by UDP-N-acetylmuramate dehydrogenase: murB (KI612_00190). Alternatively: UDP-N-acetylmuramate + NADP+ <=> UDP-N-acetyl-3-(1-carboxyvinyl)-D-glucosamine + NADPH + H+ (R03192, EC 1.3.1.98). Catalysed by UDP-N-acetylmuramate dehydrogenase: murB.

This pathway is Metabolic pathways - Quatrionicoccus australiensis.
KEGG pathway qau01100
